# Galactose metabolism - Staphylococcus aureus subsp. aureus ST228/16125 (MRSA)
KEGG pathway sauw00052
Organism: Staphylococcus aureus subsp. aureus ST228/16125 (MRSA) (Prokaryotes > Bacteria > Bacilli > Staphylococcus)
The steps and any description are KEGG's general ones. This genome's genes are matched to them by orthology.
Class: Metabolism > Carbohydrate metabolism

Galactose degradation, Leloir pathway, galactose => alpha-D-glucose-1P (module M00632, partly present)
Step 1: D-Galactose <=> alpha-D-Galactose (R10619, EC 5.1.3.3). Catalysed by aldose 1-epimerase: SAI5S5_1017250.
Step 2: alpha-D-Galactose => alpha-D-Galactose 1-phosphate. Reaction R01092. No gene is listed for this step.
Step 3: alpha-D-Galactose 1-phosphate + UDP-glucose <=> UDP-alpha-D-galactose + D-Glucose 1-phosphate. Reaction R00955. No gene is listed for this step.
Step 4: UDP-alpha-D-galactose <=> UDP-glucose. UDP-glucose <=> UDP-alpha-D-galactose (R00291, EC 5.1.3.2). Catalysed by UDP-glucose 4-epimerase: SAI5S5_1000830.

Further reactions
- D-Tagatose 6-phosphate <=> D-Tagatose 1,6-bisphosphate. D-Tagatose 6-phosphate + ATP <=> D-Tagatose 1,6-bisphosphate + ADP (R03236, EC 2.7.1.11, 2.7.1.144). Catalysed by 6-phosphofructokinase 1: pfkA (SAI5S5_1012350); tagatose 6-phosphate kinase: lacC (SAI5S5_1016270).
- D-Tagatose 1,6-bisphosphate <=> Glycerone phosphate + D-Glyceraldehyde 3-phosphate (R01069, EC 4.1.2.40). Catalysed by tagatose 1,6-diphosphate aldolase: lacD (SAI5S5_1016260).
- D-Tagatose 6-phosphate <=> D-Tagatose 1,6-bisphosphate. CTP + D-Tagatose 6-phosphate <=> CDP + D-Tagatose 1,6-bisphosphate (R03237, EC 2.7.1.11). Catalysed by 6-phosphofructokinase 1: pfkA.
- D-Tagatose 6-phosphate <=> D-Tagatose 1,6-bisphosphate. UTP + D-Tagatose 6-phosphate <=> UDP + D-Tagatose 1,6-bisphosphate (R03238, EC 2.7.1.11). Catalysed by 6-phosphofructokinase 1: pfkA.
- D-Tagatose 6-phosphate <=> D-Tagatose 1,6-bisphosphate. ITP + D-Tagatose 6-phosphate <=> IDP + D-Tagatose 1,6-bisphosphate (R03239, EC 2.7.1.11). Catalysed by 6-phosphofructokinase 1: pfkA.
- Galactitol => Galactitol 1-phosphate. Galactitol + Protein N(pi)-phospho-L-histidine <=> Galactitol 1-phosphate + Protein histidine (R05570, EC 2.7.1.200). Catalysed by galactitol PTS system EIIA component: SAI5S5_1001870; galactitol PTS system EIIC component: gatC (SAI5S5_1001880).
- alpha-D-Glucose <=> alpha-D-Glucose 6-phosphate. ATP + alpha-D-Glucose <=> ADP + alpha-D-Glucose 6-phosphate (R01786, EC 2.7.1.2). Catalysed by glucokinase: glcK (SAI5S5_1011190).
- Lactose => Lactose 6'-phosphate. Protein N(pi)-phospho-L-histidine + Lactose <=> Protein histidine + Lactose 6'-phosphate (R04393, EC 2.7.1.207). Catalysed by lactose PTS system EIICB component: lacE (SAI5S5_1016250).
- Lactose 6'-phosphate => D-Galactose 6-phosphate. Lactose 6'-phosphate + H2O <=> beta-D-Glucose + D-Galactose 6-phosphate (R03256, EC 3.2.1.85). Catalysed by 6-phospho-beta-galactosidase: lacG (SAI5S5_1016240).
- D-Galactose 6-phosphate <=> D-Tagatose 6-phosphate (R03240, EC 5.3.1.26). Catalysed by galactose-6-phosphate isomerase: lacB (SAI5S5_1016280).
- Sucrose => D-Glucose + D-Fructose. Sucrose + H2O <=> D-Fructose + D-Glucose (R00801, EC 3.2.1.20, 3.2.1.26). Catalysed by alpha-glucosidase: SAI5S5_1010920; beta-fructofuranosidase: scrB (SAI5S5_1014930).
- Raffinose => Melibiose. Raffinose + H2O <=> Melibiose + D-Fructose (R02410, EC 3.2.1.26). Catalysed by beta-fructofuranosidase: scrB.
- Stachyose => D-Gal alpha 1->6D-Gal alpha 1->6D-Glucose. Stachyose + H2O <=> D-Gal alpha 1->6D-Gal alpha 1->6D-Glucose + D-Fructose (R03635, EC 3.2.1.26). Catalysed by beta-fructofuranosidase: scrB.
- D-Glucose 1-phosphate <=> UDP-glucose. UTP + D-Glucose 1-phosphate <=> Diphosphate + UDP-glucose (R00289, EC 2.7.7.9). Catalysed by UTP--glucose-1-phosphate uridylyltransferase: gtaB (SAI5S5_1018540).
- D-Glucose 1-phosphate <=> alpha-D-Glucose 6-phosphate (R00959, EC 5.4.2.2). Catalysed by phosphoglucomutase: SAI5S5_1018490.
